One subsystem of 853.268 (emmamglass/ProbioticsAndWomensHealth), a genome-scale metabolic model of Faecalibacterium prausnitzii: 14 reactions and 14 genes.
The model file names no subsystems; reactions are grouped by the subsystem or pathway that their identifiers have in BiGG, VMH, KEGG or MetaCyc, so a group may be only a fragment of its pathway.
Identifiers like fpra:CG447_12565 are KEGG genes, often of other species, which seem to stand in for this genome's matching genes.

1. D-Altronate:NAD+ 3-oxidoreductase, EC 1.1.1.58
   D-Altronate + NAD <=> D-Tagaturonate + NADH + H+  (cytosol)
   Genes: fpra:CG447_12565

2. D-Galacturonate aldose-ketose-isomerase, EC 5.3.1.12
   galacturonate <=> D-Tagaturonate  (cytosol)
   Genes: fpr:FP2_23370

3. D-Altronate Hydro-Lyase (2-Dehydro-3-Deoxy-D-Gluconate-Forming), EC 4.2.1.7
   D-Altronate => 2-keto-3-deoxygluconate + H2O  (cytosol)
   Genes: fpr:FP2_23350

4. 2-Dehydro-3-deoxy-D-gluconate:NAD+ 5-oxidoreductase, EC 1.1.1.125, 1.1.1.127
   NAD + 2-keto-3-deoxygluconate <=> 2,5-Diketo-3-deoxy-D-gluconate + NADH + H+  (cytosol)
   Genes: swa:A284_11480 or saga:M5M_08075

5. 5-Dehydro-4-deoxy-D-glucuronate ketol-isomerase, EC 5.3.1.17
   5-Dehydro-4-deoxy-D-glucuronate <=> 2,5-Diketo-3-deoxy-D-gluconate  (cytosol)
   Genes: fpra:CG447_12615

6. D-mannonate hydro-lyase, EC 4.2.1.8
   D-Mannonate => H2O + 2-keto-3-deoxygluconate  (cytosol)
   Genes: fpr:FP2_24760

7. beta-D-glucuronoside glucuronosohydrolase, EC 3.2.1.31
   Glucuronide + H2O <=> Alcohol + beta-D-Glucuronic acid  (cytosol)
   Genes: fpra:CG447_12395

8. D-glucuronate aldose-ketose-isomerase, EC 5.3.1.12
   beta-D-Glucuronic acid <=> D-Fructuronate  (cytosol)
   Genes: fpr:FP2_23370

9. D-Mannonate:NAD+ 5-oxidoreductase, EC 1.1.1.57
   D-Mannonate + NAD <=> NADH + H+ + D-Fructuronate  (cytosol)
   Genes: fpra:CG447_12650

10. GALU, EC 2.7.7.9
   UTP + Glucose-1-phosphate <=> PPi + UDP-glucose  (cytosol)
   Genes: fpra:CG447_14120

11. 2,3-cis-polyol(DPN) dehydrogenase (C3-5), EC 1.1.1.9
   Xylitol + NAD <=> NADH + H+ + D-Lyxulose  (cytosol)
   Genes: fpr:FP2_13950

12. Xylulokinase, EC 2.7.1.17
   D-Lyxulose + ATP <=> ADP + H+ + D-Xylulose5-phosphate  (cytosol)
   Genes: cbol:CGC65_24970

13. Ribulose Phosphate 3 Epimerase, EC 5.-.-.-, 5.1.3.1, 5.1.3.22
   L-ribulose-5-phosphate <=> L-Xylulose 5-phosphate  (cytosol)
   Genes: cek:D0B88_10215

14. D-xylose:NADP+ 1-oxidoreductase, EC 1.1.1.179
   beta-D-Xylose + NADP <=> D-Xylonolactone + NADPH + H+  (cytosol)
   Genes: ppeo:ABE82_04575

Subsystem: Pentose and glucuronate interconversions